One subsystem of S8_minglc_871_04-11-2021 (andreas-wagner-uzh/community-assembly-2022), a genome-scale metabolic model of an organism or community that the file does not name: 3 reactions.
The model file names no subsystems; reactions are grouped by the subsystem or pathway that their identifiers have in BiGG, VMH, KEGG or MetaCyc, so a group may be only a fragment of its pathway.

1. 11-cis-Retinyl-palmitate acylhydrolase
   H2O + 11-cis-Retinyl palmitate → hdca + 11-cis-Retinol  (cytosol)

2. retinol: NADP+ oxidoreductase
   NADP + Retinol ⇌ NADPH + H+ + Retinal  (cytosol)

3. rxn11894
   NADP + 9-cis-Retinol ⇌ NADPH + H+ + 9-cis-Retinal  (cytosol)

Subsystem: Retinol metabolism